A KEGG organism pathway
Organism: Clostridium felsineum DSM 7320 (Prokaryotes > Bacteria > Clostridia > Clostridium)
Projected from a reference pathway through KEGG orthologs, so not all of it need apply to this organism.

Reactions:
Nitrogen => Ammonia. 16 ATP + Nitrogen + 8 Reduced ferredoxin + 8 H+ + 16 H2O <=> 16 Orthophosphate + 16 ADP + 8 Oxidized ferredoxin + 2 Ammonia + Hydrogen (R05185, EC 1.18.6.1). Catalysed by nitrogenase molybdenum-iron protein alpha chain: nifD_1 (CROST_005360); nitrogenase iron protein NifH: nifH1 (CROST_005350); nitrogenase molybdenum-iron protein beta chain: nifK (CROST_005370).
Nitrite => Ammonia. Ammonia + 2 H2O + 6 Oxidized ferredoxin <=> Nitrite + 6 Reduced ferredoxin + 6 H+ (R00790, EC 1.7.7.1). Catalysed by ferredoxin-nitrite reductase: sir (CROST_002920).

Name of this pathway: Nitrogen cycle - Clostridium felsineum DSM 7320
KEGG pathway crw01310
Class: Pathway map

This map is essentially the same as map00910 Nitrogen metabolism, but an emphasis here is how chemical compounds are transformed as a biogeochemical cycle and how different microorganisms are involved in specific transformation processes represented by KEGG module M numbers. They include: nitrogen fixation of converting atmospheric nitrogen to ammonia by diazotrophs, such as Rhizobium and Klebsiella, nitrification or oxidation of ammonia to nitrite and nitrate by denitrifying bacteria, such as Nitrosospira, denitrification or reduction of nitrate ultimately to molecular nitrogen by denitrifying bacteria, such as Pseudomonas, dissimilatory nitrate reduction from nitrate to ammonia by many bacteria including Enterobacteria, and annamox or anaerobic ammonium oxidation for conversion of nitrite and ammonium ion directly to molecular nitrogen by certain Planctomycetota. In the nitrogen cycle, eukaryotes are involved only in the energy-consuming assimilatory nitrate reduction. More details of organism groups responsible for each transformation step can be viewed from Taxonomy mapping.

Modules complete in this genome:
Nitrogen fixation, nitrogen => ammonia (M00175)
